SRR9222050.asm1 (Gibbons-Lab/2021_microbiome_course_data): PHAs Metabolism
Organism: an organism or community that the file does not name
70 reactions and 2 genes.
The model file names no subsystems; reactions are grouped by the subsystem or pathway that their identifiers have in BiGG, VMH, KEGG or MetaCyc, so a group may be only a fragment of its pathway.

reaction | equation | compartment | EC | gene rule | PMID
3 Hydroxyacyl ACPCoA Transacylase | (R)-3-Hydroxyoctanoyl-[acyl-carrier protein] + CoA ⇌ Acyl carrier protein + (R)-Hydroxyoctanoyl-CoA | cytosol | - | - | -
R hydroxy acyl CoA thioesterase  C80 | (R)-Hydroxyoctanoyl-CoA + H2O → 3 hydroxyoctanoic acid + CoA + H+ | cytosol | - | - | -
R 3 Hydroxyacid Acyl CoA Synthetase  C80 | 3 hydroxyoctanoic acid + ATP + CoA → (R)-Hydroxyoctanoyl-CoA + AMP + Diphosphate | cytosol | - | k141_32_18 | -
3R  3 Hydroxyacyl CoANADP oxidoreductase | 3-Oxooctanoyl-CoA + H+ + NADPH ⇌ (R)-Hydroxyoctanoyl-CoA + NADP+ | cytosol | 1.1.1.36 | k141_8_9 | -
R 3 Hydroxyacid Acyl CoA Synthetase  C40 | ATP + (R)-3-Hydroxybutanoate + CoA → (R)-3-Hydroxybutyryl-CoA + AMP + Diphosphate | cytosol | - | k141_32_18 | -
3R  3 Hydroxyacyl CoANADP oxidoreductase | 3-Oxodecanoyl-CoA + H+ + NADPH ⇌ (R)-Hydroxydecanoyl-CoA + NADP+ | cytosol | 1.1.1.36 | k141_8_9 | -
R hydroxy acyl CoA thioesterase  C100 | (R)-Hydroxydecanoyl-CoA + H2O → 3 hydroxydecanoic acid + CoA + H+ | cytosol | - | - | -
R 3 Hydroxyacid Acyl CoA Synthetase  C100 | 3 hydroxydecanoic acid + ATP + CoA → (R)-Hydroxydecanoyl-CoA + AMP + Diphosphate | cytosol | - | k141_32_18 | -
R  Hydroxyacyl CoANADP oxidoreductase | 3-Oxododecanoyl-CoA + H+ + NADPH ⇌ (R)-3-Hydroxydodecanoyl-CoA + NADP+ | cytosol | - | k141_8_9 | -
R hydroxy acyl CoA thioesterase  C120 | (R)-3-Hydroxydodecanoyl-CoA + H2O → 3 Hydroxydodecanoic acid + CoA + H+ | cytosol | - | - | -
R 3 Hydroxyacid Acyl CoA Synthetase  C120 | 3 Hydroxydodecanoic acid + ATP + CoA → (R)-3-Hydroxydodecanoyl-CoA + AMP + Diphosphate | cytosol | - | k141_32_18 | -
R  Hydroxyacyl CoANADP oxidoreductase | 3 oxo 5Z dodedecenyl CoA + H+ + NADPH ⇌ (R)-Hydroxydodecanoyl-5-en-CoA + NADP+ | cytosol | - | k141_8_9 | -
R hydroxy acyl CoA thioesterase  C121 | (R)-Hydroxydodecanoyl-5-en-CoA + H2O → 3 Hydroxydodecanoic 5 en acid + CoA + H+ | cytosol | - | - | -
R 3 Hydroxyacid Acyl CoA Synthetase  C121 | 3 Hydroxydodecanoic 5 en acid + ATP + CoA → (R)-Hydroxydodecanoyl-5-en-CoA + AMP + Diphosphate | cytosol | - | k141_32_18 | -
R  Hydroxyacyl CoANADP oxidoreductase | 3 oxo 6Z dodedecenyl CoA + H+ + NADPH ⇌ 3 hydroxy 6Z dodedecenyl CoA + NADP+ | cytosol | - | k141_8_9 | -
R hydroxy acyl CoA thioesterase  C121d6 | 3 hydroxy 6Z dodedecenyl CoA + H2O → 3 Hydroxydodecanoic 6 en acid + CoA + H+ | cytosol | - | - | -
R 3 Hydroxyacid Acyl CoA Synthetase  C121d6 | 3 Hydroxydodecanoic 6 en acid + ATP + CoA → 3 hydroxy 6Z dodedecenyl CoA + AMP + Diphosphate | cytosol | - | k141_32_18 | -
3R  3 Hydroxyacyl CoANADP oxidoreductase | 3-Oxotetradecanoyl-CoA + H+ + NADPH ⇌ (R)-3-hydroxytetradecanoyl-coa + NADP+ | cytosol | 1.1.1.36 | k141_8_9 | -
R hydroxy acyl CoA thioesterase  C140 | (R)-3-hydroxytetradecanoyl-coa + H2O → 3 Hydroxytetradecanoic acid + CoA + H+ | cytosol | - | - | -
R 3 Hydroxyacid Acyl CoA Synthetase  C140 | 3 Hydroxytetradecanoic acid + ATP + CoA → (R)-3-hydroxytetradecanoyl-coa + AMP + Diphosphate | cytosol | - | k141_32_18 | -
R  Hydroxyacyl CoANADP oxidoreductase | 3 oxo 5Z tetradecenyl CoA + H+ + NADPH ⇌ 3 hydroxy 5Z tetradecenyl CoA + NADP+ | cytosol | - | k141_8_9 | -
R hydroxy acyl CoA thioesterase  C141 | 3 hydroxy 5Z tetradecenyl CoA + H2O → 3 hydroxy 5Z tetradecenic acid + CoA + H+ | cytosol | - | - | -
R 3 Hydroxyacid Acyl CoA Synthetase  C141 | 3 hydroxy 5Z tetradecenic acid + ATP + CoA → 3 hydroxy 5Z tetradecenyl CoA + AMP + Diphosphate | cytosol | - | k141_32_18 | -
R  Hydroxyacyl CoANADP oxidoreductase | 3 oxo 7Z tetradecenyl CoA + H+ + NADPH ⇌ (R)-3-hydroxy-cis-myristol-7-eoyl-CoA + NADP+ | cytosol | - | k141_8_9 | -
R hydroxy acyl CoA thioesterase  C141 | (R)-3-hydroxy-cis-myristol-7-eoyl-CoA + H2O → 3 hydroxy cis myristol 7 en + CoA + H+ | cytosol | - | - | -
R 3 Hydroxyacid Acyl CoA Synthetase  C141 | 3 hydroxy cis myristol 7 en + ATP + CoA → (R)-3-hydroxy-cis-myristol-7-eoyl-CoA + AMP + Diphosphate | cytosol | - | k141_32_18 | -
R  Hydroxyacyl CoANADP oxidoreductase | 3 oxo 5Z 8Z tetradec dienyl CoA + H+ + NADPH ⇌ 3 hydroxy 5Z 8Z tetradecedienyl CoA + NADP+ | cytosol | - | k141_8_9 | -
R hydroxy acyl CoA thioesterase  C142 | 3 hydroxy 5Z 8Z tetradecedienyl CoA + H2O → 3 hydroxy 5Z 8Z tetradecedienic acid + CoA + H+ | cytosol | - | - | -
R 3 Hydroxyacid Acyl CoA Synthetase  C142 | 3 hydroxy 5Z 8Z tetradecedienic acid + ATP + CoA → 3 hydroxy 5Z 8Z tetradecedienyl CoA + AMP + Diphosphate | cytosol | - | k141_32_18 | -
3R  3 Hydroxyacyl CoANADP oxidoreductase | 3-Oxohexanoyl-CoA + H+ + NADPH ⇌ (R)-Hydroxyhexanoyl-CoA + NADP+ | cytosol | 1.1.1.36 | k141_8_9 | -
R hydroxy acyl CoA thioesterase  C60 | (R)-Hydroxyhexanoyl-CoA + H2O → 3 hydroxyhexanoic acid + CoA + H+ | cytosol | - | - | -
R 3 Hydroxyacid Acyl CoA Synthetase  C60 | 3 hydroxyhexanoic acid + ATP + CoA → (R)-Hydroxyhexanoyl-CoA + AMP + Diphosphate | cytosol | - | k141_32_18 | -
3R  3 Hydroxyacyl CoANADP oxidoreductase | 3 oxoheptanoyl CoA + H+ + NADPH ⇌ 3 Hydroxyheptanoyl CoA + NADP+ | cytosol | - | k141_8_9 | -
R hydroxy acyl CoA thioesterase  C70 | 3 Hydroxyheptanoyl CoA + H2O → 3 hydroxyheptanoic acid + CoA + H+ | cytosol | - | - | -
R 3 Hydroxyacid Acyl CoA Synthetase  C70 | 3 hydroxyheptanoic acid + ATP + CoA → 3 Hydroxyheptanoyl CoA + AMP + Diphosphate | cytosol | - | k141_32_18 | -
3R  3 Hydroxyacyl CoANADP oxidoreductase | 3 Oxononanoyl CoA + H+ + NADPH ⇌ 3 Hydroxynonanoyl CoA + NADP+ | cytosol | - | k141_8_9 | -
R hydroxy acyl CoA thioesterase  C90 | 3 Hydroxynonanoyl CoA + H2O → 3 hydroxynonanoic acid + CoA + H+ | cytosol | - | - | -
R 3 Hydroxyacid Acyl CoA Synthetase  C90 | 3 hydroxynonanoic acid + ATP + CoA → 3 Hydroxynonanoyl CoA + AMP + Diphosphate | cytosol | - | k141_32_18 | -
R  Hydroxyacyl CoANADP oxidoreductase | 3 Oxophenyldecanoyl CoA + H+ + NADPH ⇌ 3 Hydroxyphenyldecanoyl CoA + NADP+ | cytosol | - | k141_8_9 | -
R hydroxy phenyl acyl CoA thioesterase  Phenyl C100 | 3 Hydroxyphenyldecanoyl CoA + H2O → 3 Hydroxy 10 phenyldecanoic acid + CoA + H+ | cytosol | - | - | -
R 3 Hydroxyacid Acyl CoA Synthetase  Phenyl C100 | 3 Hydroxy 10 phenyldecanoic acid + ATP + CoA → 3 Hydroxyphenyldecanoyl CoA + AMP + Diphosphate | cytosol | - | k141_32_18 | -
R  Hydroxyacyl CoANADP oxidoreductase | 3 Oxophenylbutanoyl CoA + H+ + NADPH ⇌ 3 Hydroxyphenylbutanoyl CoA + NADP+ | cytosol | - | k141_8_9 | -
R hydroxy phenyl acyl CoA thioesterase  Phenyl C40 | 3 Hydroxyphenylbutanoyl CoA + H2O → 3 Hydroxyphenylbutanoic acid + CoA + H+ | cytosol | - | - | -
R 3 Hydroxyacid Acyl CoA Synthetase  Phenyl C40 | 3 Hydroxyphenylbutanoic acid + ATP + CoA → 3 Hydroxyphenylbutanoyl CoA + AMP + Diphosphate | cytosol | - | k141_32_18 | -
R  Hydroxyacyl CoANADP oxidoreductase | 3 Oxophenylpentanoyl CoA + H+ + NADPH ⇌ 3 Hydroxyphenylpentanoyl CoA + NADP+ | cytosol | - | k141_8_9 | -
R hydroxy phenyl acyl CoA thioesterase  Phenyl C50 | 3 Hydroxyphenylpentanoyl CoA + H2O → 3 Hydroxy 5 phenylpentanoic acic + CoA + H+ | cytosol | - | - | -
R 3 Hydroxyacid Acyl CoA Synthetase  Phenyl C50 | 3 Hydroxy 5 phenylpentanoic acic + ATP + CoA → 3 Hydroxyphenylpentanoyl CoA + AMP + Diphosphate | cytosol | - | k141_32_18 | -
R  Hydroxyacyl CoANADP oxidoreductase | 3 Oxophenylhexanoyl CoA + H+ + NADPH ⇌ 3 Hydroxyphenylhexanoyl CoA + NADP+ | cytosol | - | k141_8_9 | -
R hydroxy phenyl acyl CoA thioesterase  Phenyl C60 | 3 Hydroxyphenylhexanoyl CoA + H2O → 3 Hydroxy 6 phenylhexanoic acid + CoA + H+ | cytosol | - | - | -
R 3 Hydroxyacid Acyl CoA Synthetase  Phenyl C60 | 3 Hydroxy 6 phenylhexanoic acid + ATP + CoA → 3 Hydroxyphenylhexanoyl CoA + AMP + Diphosphate | cytosol | - | k141_32_18 | -
R  Hydroxyacyl CoANADP oxidoreductase | 3 Oxophenylheptanoyl CoA + H+ + NADPH ⇌ 3 Hydroxyphenylheptanoyl CoA + NADP+ | cytosol | - | k141_8_9 | -
R hydroxy phenyl acyl CoA thioesterase  Phenyl C70 | 3 Hydroxyphenylheptanoyl CoA + H2O → 3 Hydroxy 7 phenylheptanoic acid + CoA + H+ | cytosol | - | - | -
R 3 Hydroxyacid Acyl CoA Synthetase  Phenyl C70 | 3 Hydroxy 7 phenylheptanoic acid + ATP + CoA → 3 Hydroxyphenylheptanoyl CoA + AMP + Diphosphate | cytosol | - | k141_32_18 | -
R  Hydroxyacyl CoANADP oxidoreductase | 3 Oxophenyloctanoyl CoA + H+ + NADPH ⇌ 3 Hydroxyphenyloctanoyl CoA + NADP+ | cytosol | - | k141_8_9 | -
R hydroxy phenyl acyl CoA thioesterase  Phenyl C80 | 3 Hydroxyphenyloctanoyl CoA + H2O → 3 Hydroxy 8 phenyloctanoic acid + CoA + H+ | cytosol | - | - | -
R 3 Hydroxyacid Acyl CoA Synthetase  Phenyl C80 | 3 Hydroxy 8 phenyloctanoic acid + ATP + CoA → 3 Hydroxyphenyloctanoyl CoA + AMP + Diphosphate | cytosol | - | k141_32_18 | -
R  Hydroxyacyl CoANADP oxidoreductase | 3 Oxophenylnonanoyl CoA + H+ + NADPH ⇌ 3 Hydroxyphenylnonanoyl CoA + NADP+ | cytosol | - | k141_8_9 | -
R hydroxy phenyl acyl CoA thioesterase  Phenyl C90 | 3 Hydroxyphenylnonanoyl CoA + H2O → 3 Hydroxy 9 phenylnonanoic acid + CoA + H+ | cytosol | - | - | -
R 3 Hydroxyacid Acyl CoA Synthetase  Phenyl C90 | 3 Hydroxy 9 phenylnonanoic acid + ATP + CoA → 3 Hydroxyphenylnonanoyl CoA + AMP + Diphosphate | cytosol | - | k141_32_18 | -
R  Hydroxyacyl CoANADP oxidoreductase | 3 Oxo 6 acetylthiohexanoyl CoA + H+ + NADPH ⇌ 3 Hydroxy 6 acetylthiohexanoyl CoA + NADP+ | cytosol | - | k141_8_9 | -
R hydroxy acetylthio acyl CoA thioesterase  Acetylthio C60 | 3 Hydroxy 6 acetylthiohexanoyl CoA + H2O → 3 Hydroxy 6acetylthiohexanoic acid + CoA + H+ | cytosol | - | - | -
R 3 Hydroxyacid Acyl CoA Synthetase  Acetylthio C60 | 3 Hydroxy 6acetylthiohexanoic acid + ATP + CoA → 3 Hydroxy 6 acetylthiohexanoyl CoA + AMP + Diphosphate | cytosol | - | k141_32_18 | -
R 3 Hydroxyacid Acyl CoA Synthetase  C101 | 3 Hydroxy 4Z decenic acid + ATP + CoA → 3 Hydroxy 4Z decenoyl CoA + AMP + Diphosphate | cytosol | - | k141_32_18 | -
R hydroxy phenyl acyl CoA thioesterase  C101 | 3 Hydroxy 4Z decenoyl CoA + H2O → 3 Hydroxy 4Z decenic acid + CoA + H+ | cytosol | - | - | -
R 3 Hydroxyacid Acyl CoA Synthetase  C160 | 3 Hydroxyhexadecanoic acid + ATP + CoA → 3 Hydroxyhexadecanoyl CoA + AMP + Diphosphate | cytosol | - | k141_32_18 | -
R hydroxy acyl CoA thioesterase  C160 | 3 Hydroxyhexadecanoyl CoA + H2O → 3 Hydroxyhexadecanoic acid + CoA + H+ | cytosol | - | - | -
R 3 Hydroxyacid Acyl CoA Synthetase  C50 | 3 Hydroxypentanoic acid + ATP + CoA → 3 Hydroxpypentoyl CoA + AMP + Diphosphate | cytosol | - | k141_32_18 | -
R hydroxy acyl CoA thioesterase  C50 | 3 Hydroxpypentoyl CoA + H2O → 3 Hydroxypentanoic acid + CoA + H+ | cytosol | - | - | -
R 3 Hydroxyacid Acyl CoA Synthetase  Acetylthio C40 | 3 Hydroxy 4 acetylthiobutanoic acid + ATP + CoA → 3 Hydroxy 4 acetylthiobutanyl CoA + AMP + Diphosphate | cytosol | - | k141_32_18 | -
R hydroxy acetylthio acyl CoA thioesterase  Acetylthio C40 | 3 Hydroxy 4 acetylthiobutanyl CoA + H2O → 3 Hydroxy 4 acetylthiobutanoic acid + CoA + H+ | cytosol | - | - | -